# Microbial metabolism in diverse environments - Arthrobacter oryzae (part 2 of 2)
KEGG pathway aod01120
Organism: Arthrobacter oryzae (Prokaryotes > Bacteria > Actinomycetota > Arthrobacter)
Genes are placed on KEGG's reference pathway by orthology. The organism may not use every step.

Further reactions
Uroporphyrinogen III <=> Precorrin 2. 2 S-Adenosyl-L-methionine + Uroporphyrinogen III <=> 2 S-Adenosyl-L-homocysteine + Precorrin 2 (R03194, EC 2.1.1.107). Catalysed by uroporphyrin-III C-methyltransferase / precorrin-2 dehydrogenase / sirohydrochlorin ferrochelatase: cobA (Q8Z05_02420); uroporphyrin-III C-methyltransferase: cobA (Q8Z05_14130); uroporphyrinogen III methyltransferase / synthase: Q8Z05_00700.
Precorrin 2 <=> Sirohydrochlorin. Precorrin 2 + NAD+ <=> Sirohydrochlorin + NADH + H+ (R03947, EC 1.3.1.76). Catalysed by uroporphyrin-III C-methyltransferase / precorrin-2 dehydrogenase / sirohydrochlorin ferrochelatase: cobA.
Isocitrate <=> Glyoxylate. Isocitrate <=> Succinate + Glyoxylate (R00479, EC 4.1.3.1). Catalysed by isocitrate/methylisocitrate lyase: aceA.
3-Phospho-D-glycerate <=> 3-Phosphonooxypyruvate. 3-Phospho-D-glycerate + NAD+ <=> 3-Phosphonooxypyruvate + NADH + H+ (R01513, EC 1.1.1.95). Catalysed by D-3-phosphoglycerate dehydrogenase / 2-oxoglutarate reductase: serA (Q8Z05_20835).
D-Fructose 6-phosphate <=> D-Erythrose 4-phosphate. D-Fructose 6-phosphate + Orthophosphate <=> Acetyl phosphate + D-Erythrose 4-phosphate + H2O (R00761, EC 4.1.2.22). Catalysed by xylulose-5-phosphate/fructose-6-phosphate phosphoketolase: Q8Z05_08805.
D-Fructose 6-phosphate <=> D-Fructose 1,6-bisphosphate. Diphosphate + D-Fructose 6-phosphate <=> Orthophosphate + D-Fructose 1,6-bisphosphate (R00764, EC 2.7.1.90). Catalysed by ATP-dependent phosphofructokinase / diphosphate-dependent phosphofructokinase: Q8Z05_01895.
D-Ribose 5-phosphate <=> 5-Phospho-alpha-D-ribose 1-diphosphate. ATP + D-Ribose 5-phosphate <=> AMP + 5-Phospho-alpha-D-ribose 1-diphosphate (R01049, EC 2.7.6.1). Catalysed by ribose-phosphate pyrophosphokinase: Q8Z05_13950.
L-Serine <=> O-Acetyl-L-serine. L-Serine + Acetyl-CoA <=> O-Acetyl-L-serine + CoA (R00586, EC 2.3.1.30). Catalysed by serine O-acetyltransferase: epsC (Q8Z05_20395).
Hydrogen sulfide + O-Acetyl-L-serine <=> Acetate + L-Cysteine. O-Acetyl-L-serine + Hydrogen sulfide <=> L-Cysteine + Acetate (R00897, EC 2.5.1.47). Catalysed by cysteine synthase: Q8Z05_00005, cysK (Q8Z05_20390).
L-Serine <=> 5,10-Methylenetetrahydromethanopterin. L-Serine + 5,6,7,8-Tetrahydromethanopterin <=> 5,10-Methylenetetrahydromethanopterin + Glycine + H2O (R09099, EC 2.1.2.1). Catalysed by glycine hydroxymethyltransferase: glyA.
2-Phospho-D-glycerate <=> 3-Phospho-D-glycerate (R01518, EC 5.4.2.11). Catalysed by 2,3-bisphosphoglycerate-dependent phosphoglycerate mutase: Q8Z05_11535.
alpha-D-Glucose 6-phosphate <=> beta-D-Fructose 6-phosphate (R02740, EC 5.3.1.9). Catalysed by glucose-6-phosphate isomerase: Q8Z05_18435.
Toluate <=> cis-1,2-Dihydroxy-4-methylcyclohexa-3,5-diene-1-carboxylate. Toluate + Oxygen + NADPH + H+ <=> cis-1,2-Dihydroxy-4-methylcyclohexa-3,5-diene-1-carboxylate + NADP+ (R05291, EC 1.14.12.-). Catalysed by benzoate/toluate 1,2-dioxygenase subunit alpha: benA; benzoate/toluate 1,2-dioxygenase subunit beta: benB; benzoate/toluate 1,2-dioxygenase reductase component: benC.
cis-1,2-Dihydroxy-4-methylcyclohexa-3,5-diene-1-carboxylate <=> 4-Methylcatechol. cis-1,2-Dihydroxy-4-methylcyclohexa-3,5-diene-1-carboxylate + NADP+ <=> 4-Methylcatechol + CO2 + NADPH + H+ (R05293, EC 1.3.1.67). Catalysed by dihydroxycyclohexadiene carboxylate dehydrogenase: Q8Z05_21375.
2,5-Dihydroxybenzoate <=> Maleylpyruvate. 2,5-Dihydroxybenzoate + Oxygen <=> Maleylpyruvate (R02656, EC 1.13.11.4). Catalysed by gentisate 1,2-dioxygenase: Q8Z05_16735, Q8Z05_18210.
Maleylpyruvate <=> 3-Fumarylpyruvate (R03868, EC 5.2.1.4). Catalysed by maleylpyruvate isomerase: Q8Z05_15295, Q8Z05_16725, Q8Z05_18200.
3-Fumarylpyruvate <=> Fumarate + Pyruvate. 3-Fumarylpyruvate + H2O <=> Fumarate + Pyruvate (R01085, EC 3.7.1.5). Catalysed by acylpyruvate hydrolase: Q8Z05_16730, Q8Z05_18205.
Phenol <=> Catechol. Phenol + Oxygen + NADPH + H+ <=> Catechol + NADP+ + H2O (R00815, EC 1.14.13.7). Catalysed by phenol 2-monooxygenase (NADPH): Q8Z05_04545.
3,4-Dihydroxybenzoate <=> 3-Carboxy-cis,cis-muconate. 3,4-Dihydroxybenzoate + Oxygen <=> 3-Carboxy-cis,cis-muconate (R01631, EC 1.13.11.3). Catalysed by protocatechuate 3,4-dioxygenase, alpha subunit: pcaG (Q8Z05_07460); protocatechuate 3,4-dioxygenase, beta subunit: pcaH (Q8Z05_07465).
4-Hydroxybenzoate <=> 3,4-Dihydroxybenzoate. 4-Hydroxybenzoate + Oxygen + NADPH + H+ <=> 3,4-Dihydroxybenzoate + NADP+ + H2O (R01298, EC 1.14.13.2). Catalysed by p-hydroxybenzoate 3-monooxygenase: Q8Z05_07360.
3-Hydroxybenzoate <=> 2,5-Dihydroxybenzoate. 3-Hydroxybenzoate + Oxygen + NADH + H+ <=> 2,5-Dihydroxybenzoate + NAD+ + H2O (R02589, EC 1.14.13.24). Catalysed by 3-hydroxybenzoate 6-monooxygenase: Q8Z05_18225.
Benzoate <=> (1R,6S)-1,6-Dihydroxycyclohexa-2,4-diene-1-carboxylate. Benzoate + NADPH + H+ + Oxygen <=> (1R,6S)-1,6-Dihydroxycyclohexa-2,4-diene-1-carboxylate + NADP+ (R05622, EC 1.14.12.10). Catalysed by benzoate/toluate 1,2-dioxygenase subunit alpha: benA; benzoate/toluate 1,2-dioxygenase subunit beta: benB; benzoate/toluate 1,2-dioxygenase reductase component: benC.
Formaldehyde <=> Formate. Formaldehyde + NAD+ + H2O <=> Formate + NADH + H+ (R00604, EC 1.2.1.46). Catalysed by glutathione-independent formaldehyde dehydrogenase: fdhA (Q8Z05_05575), fdhA (Q8Z05_10805).
Formaldehyde <=> 5,10-Methylenetetrahydromethanopterin. 5,6,7,8-Tetrahydromethanopterin + Formaldehyde <=> 5,10-Methylenetetrahydromethanopterin + H2O (R08058, EC 4.2.1.147). Catalysed by 5,6,7,8-tetrahydromethanopterin hydro-lyase: fae (Q8Z05_06270).
3-Cresol <=> 2,3-Dihydroxytoluene. 3-Cresol + Oxygen + NADPH + H+ <=> 2,3-Dihydroxytoluene + NADP+ + H2O (R03566, EC 1.14.13.7). Catalysed by phenol 2-monooxygenase (NADPH): Q8Z05_04545.
D-Gluconic acid <=> 6-Phospho-D-gluconate. ATP + D-Gluconic acid <=> ADP + 6-Phospho-D-gluconate (R01737, EC 2.7.1.12). Catalysed by gluconokinase: Q8Z05_04595.
L-Aspartate 4-semialdehyde <=> (2S,4S)-4-Hydroxy-2,3,4,5-tetrahydrodipicolinate. L-Aspartate 4-semialdehyde + Pyruvate <=> (2S,4S)-4-Hydroxy-2,3,4,5-tetrahydrodipicolinate + H2O (R10147, EC 4.3.3.7). Catalysed by 4-hydroxy-tetrahydrodipicolinate synthase: dapA (Q8Z05_15025).
L-2,4-Diaminobutanoate <=> 1,3-Diaminopropane. L-2,4-Diaminobutanoate <=> 1,3-Diaminopropane + CO2 (R07650, EC 4.1.1.86). Catalysed by L-2,4-diaminobutyrate decarboxylase: Q8Z05_09515.
2-Oxohept-3-enedioate <=> 2,4-Dihydroxyhept-2-enedioate. 2-Oxohept-3-enedioate + H2O <=> 2,4-Dihydroxyhept-2-enedioate (R04132, EC 4.2.1.-). Catalysed by 2-oxo-hept-3-ene-1,7-dioate hydratase: hpaH (Q8Z05_04570).
3-Oxopimeloyl-CoA <=> Glutaryl-CoA. 3-Oxopimeloyl-CoA + CoA <=> Glutaryl-CoA + Acetyl-CoA (R05586, EC 2.3.1.16). Catalysed by acetyl-CoA acyltransferase: Q8Z05_16050.
Urate <=> 5-Hydroxyisourate. Urate + Oxygen + H2O <=> 5-Hydroxyisourate + Hydrogen peroxide (R02106, EC 1.7.3.3). Catalysed by urate oxidase: pucL (Q8Z05_04105).
5-Hydroxyisourate <=> 5-Hydroxy-2-oxo-4-ureido-2,5-dihydro-1H-imidazole-5-carboxylate. 5-Hydroxyisourate + H2O <=> 5-Hydroxy-2-oxo-4-ureido-2,5-dihydro-1H-imidazole-5-carboxylate (R06601, EC 3.5.2.17). Catalysed by 5-hydroxyisourate hydrolase: uraH (Q8Z05_05660).
5-Hydroxy-2-oxo-4-ureido-2,5-dihydro-1H-imidazole-5-carboxylate <=> (S)-Allantoin. 5-Hydroxy-2-oxo-4-ureido-2,5-dihydro-1H-imidazole-5-carboxylate <=> (S)-Allantoin + CO2 (R06604, EC 4.1.1.97). Catalysed by 2-oxo-4-hydroxy-4-carboxy-5-ureidoimidazoline decarboxylase: uraD (Q8Z05_05655).
(S)-Allantoin <=> Allantoate. (S)-Allantoin + H2O <=> Allantoate (R02425, EC 3.5.2.5). Catalysed by allantoinase: allB (Q8Z05_05425).
Urea <=> HCO3- + Ammonia. Urea + 2 H2O <=> HCO3- + 2 Ammonia (R13420, EC 3.5.1.5). Catalysed by urease subunit alpha: ureC (Q8Z05_09280); urease subunit beta: Q8Z05_09275; urease subunit gamma: Q8Z05_09270.
Ammonia <=> L-Glutamine. ATP + L-Glutamate + Ammonia <=> ADP + Orthophosphate + L-Glutamine (R00253, EC 6.3.1.2). Catalysed by glutamine synthetase: glnA (Q8Z05_15745), glnA (Q8Z05_15770).
(S)-Ureidoglycine <=> (S)-Ureidoglycolate. (S)-Ureidoglycine + H2O <=> (S)-Ureidoglycolate + Ammonia (R05554, EC 3.5.3.26). Catalysed by (S)-ureidoglycine aminohydrolase: Q8Z05_04145.
(S)-Allantoin <=> (R)(-)-Allantoin (R03925, EC 5.1.99.3). Catalysed by allantoin racemase: Q8Z05_04030, Q8Z05_07400.
1,3,7-Trimethyluric acid <=> 3,6,8-Trimethylallantoin. 1,3,7-Trimethyluric acid + Oxygen + 2 H2O <=> 3,6,8-Trimethylallantoin + CO2 + Hydrogen peroxide (R07981, EC 1.7.3.3). Catalysed by urate oxidase: pucL.
Acrylic acid <=> Propenoyl-CoA. Acetyl-CoA + Acrylic acid <=> Acetate + Propenoyl-CoA (R05509, EC 2.8.3.12). Catalysed by glutaconate CoA-transferase, subunit A: Q8Z05_16820; glutaconate CoA-transferase, subunit B: Q8Z05_16825.
Acrylic acid <=> Acrylamide. Acrylic acid + Ammonia <=> Acrylamide + H2O (R05551, EC 3.5.1.4). Catalysed by amidase: Q8Z05_08735, Q8Z05_12495.
O-Succinyl-L-homoserine + Hydrogen sulfide <=> L-Homocysteine + Succinate (R01288, EC 2.5.1.48, 2.5.1.-). Catalysed by cystathionine gamma-synthase: Q8Z05_02195, Q8Z05_11520; O-succinylhomoserine sulfhydrylase: Q8Z05_06365.
Hydrogen sulfide <=> Polysulfide. n Hydrogen sulfide + n Quinone <=> Polysulfide + n Hydroquinone (R10152, EC 1.8.5.4). Catalysed by sulfide:quinone oxidoreductase: Q8Z05_03120.
3-Oxoadipate <=> 3-Oxoadipyl-CoA. Succinyl-CoA + 3-Oxoadipate <=> Succinate + 3-Oxoadipyl-CoA (R02990, EC 2.8.3.6). Catalysed by 3-oxoadipate CoA-transferase, alpha subunit: Q8Z05_07435; 3-oxoadipate CoA-transferase, beta subunit: Q8Z05_07430.
Thiosulfate <=> Sulfite. Thiosulfate + Cyanide ion <=> Sulfite + Thiocyanate (R01931, EC 2.8.1.1). Catalysed by thiosulfate/3-mercaptopyruvate sulfurtransferase: Q8Z05_16105, Q8Z05_21420.
D-Glucose 1-phosphate <=> UDP-glucose. UTP + D-Glucose 1-phosphate <=> Diphosphate + UDP-glucose (R00289, EC 2.7.7.9). Catalysed by UTP--glucose-1-phosphate uridylyltransferase: galU (Q8Z05_01170), galU (Q8Z05_03000).
UDP-glucose <=> UDP-glucuronate. UDP-glucose + H2O + 2 NAD+ <=> UDP-glucuronate + 2 NADH + 2 H+ (R00286, EC 1.1.1.22). Catalysed by UDPglucose 6-dehydrogenase: Q8Z05_13220.
O-Phospho-L-serine <=> L-Serine. O-Phospho-L-serine + H2O <=> L-Serine + Orthophosphate (R00582, EC 3.1.3.3). Catalysed by phosphoserine phosphatase: serB (Q8Z05_18565).
Ethanol <=> Acetaldehyde. Ethanol + NADP+ <=> Acetaldehyde + NADPH + H+ (R00746, EC 1.1.1.2). Catalysed by alcohol dehydrogenase (NADP+): Q8Z05_09355, Q8Z05_21400.
Ethanol <=> Acetaldehyde. Ethanol + NAD+ <=> Acetaldehyde + NADH + H+ (R00754, EC 1.1.1.1). Catalysed by alcohol dehydrogenase, propanol-preferring: adhP (Q8Z05_02335), Q8Z05_09790.
D-Fructose 1-phosphate <=> Glycerone phosphate. D-Fructose 1-phosphate <=> Glycerone phosphate + D-Glyceraldehyde (R02568, EC 4.1.2.13). Catalysed by fructose-bisphosphate aldolase, class II: fbaA.
alpha-D-Glucose <=> beta-D-Glucose (R01602, EC 5.1.3.3). Catalysed by aldose 1-epimerase: Q8Z05_13665, Q8Z05_20315.
beta-D-Glucose <=> beta-D-Glucose 6-phosphate. ATP + beta-D-Glucose <=> ADP + beta-D-Glucose 6-phosphate (R01600, EC 2.7.1.2). Catalysed by glucokinase: Q8Z05_15525.
beta-D-Glucose <=> beta-D-Glucose 6-phosphate. Polyphosphate + beta-D-Glucose <=> Polyphosphate + beta-D-Glucose 6-phosphate (R02187, EC 2.7.1.63). Catalysed by polyphosphate glucokinase: Q8Z05_15720, Q8Z05_16535.
alpha-D-Glucose <=> alpha-D-Glucose 6-phosphate. ATP + alpha-D-Glucose <=> ADP + alpha-D-Glucose 6-phosphate (R01786, EC 2.7.1.2). Catalysed by glucokinase: Q8Z05_15525.
alpha-D-Glucose <=> alpha-D-Glucose 6-phosphate. Polyphosphate + alpha-D-Glucose <=> Polyphosphate + alpha-D-Glucose 6-phosphate (R02189, EC 2.7.1.63). Catalysed by polyphosphate glucokinase: Q8Z05_15720, Q8Z05_16535.
D-Glucose 1-phosphate <=> alpha-D-Glucose 6-phosphate (R00959, EC 5.4.2.2). Catalysed by phosphoglucomutase: pgm (Q8Z05_08715).
myo-Inositol <=> 2,4,6/3,5-Pentahydroxycyclohexanone. myo-Inositol + NAD+ <=> 2,4,6/3,5-Pentahydroxycyclohexanone + NADH + H+ (R01183, EC 1.1.1.18). Catalysed by myo-inositol 2-dehydrogenase / D-chiro-inositol 1-dehydrogenase: Q8Z05_12105, Q8Z05_12145, Q8Z05_12155, Q8Z05_17575.
2,4,6/3,5-Pentahydroxycyclohexanone <=> 3D-3,5/4-Trihydroxycyclohexane-1,2-dione. 2,4,6/3,5-Pentahydroxycyclohexanone <=> 3D-3,5/4-Trihydroxycyclohexane-1,2-dione + H2O (R02782, EC 4.2.1.44). Catalysed by inosose dehydratase: Q8Z05_12100.
3D-3,5/4-Trihydroxycyclohexane-1,2-dione <=> 5-Deoxy-D-glucuronate. 3D-3,5/4-Trihydroxycyclohexane-1,2-dione + H2O <=> 5-Deoxy-D-glucuronate (R08603, EC 3.7.1.22). Catalysed by 3D-(3,5/4)-trihydroxycyclohexane-1,2-dione acylhydrolase (decyclizing): iolD (Q8Z05_12090).
5-Deoxy-D-glucuronate <=> 2-Deoxy-5-keto-D-gluconic acid (R08503, EC 5.3.1.30). Catalysed by 5-deoxy-glucuronate isomerase: iolB (Q8Z05_12160).
2-Deoxy-5-keto-D-gluconic acid <=> 2-Deoxy-5-keto-D-gluconic acid 6-phosphate. 2-Deoxy-5-keto-D-gluconic acid + ATP <=> 2-Deoxy-5-keto-D-gluconic acid 6-phosphate + ADP (R05661, EC 2.7.1.92). Catalysed by 5-dehydro-2-deoxygluconokinase: iolC (Q8Z05_12080).
Benzoyl phosphate <=> Benzoate. Benzoyl phosphate + H2O <=> Benzoate + Orthophosphate (R01421, EC 3.6.1.7). Catalysed by acylphosphatase: Q8Z05_12625.
Cholesterol <=> Cholest-4-en-3-one. Cholesterol + Oxygen <=> Cholest-4-en-3-one + Hydrogen peroxide (R01459, EC 1.1.3.6). Catalysed by cholesterol oxidase: Q8Z05_14120.
D-Glucuronate <=> D-Fructuronate (R01482, EC 5.3.1.12). Catalysed by glucuronate isomerase: uxaC.
Pyridoxamine <=> Pyridoxal. Pyridoxamine + H2O + Oxygen <=> Pyridoxal + Ammonia + Hydrogen peroxide (R01710, EC 1.4.3.5). Catalysed by pyridoxamine 5'-phosphate oxidase: Q8Z05_15290.
Pyridoxine <=> Pyridoxal. Pyridoxine + Oxygen <=> Pyridoxal + Hydrogen peroxide (R01711, EC 1.4.3.5). Catalysed by pyridoxamine 5'-phosphate oxidase: Q8Z05_15290.
L-Homoserine <=> O-Phospho-L-homoserine. ATP + L-Homoserine <=> ADP + O-Phospho-L-homoserine (R01771, EC 2.7.1.39). Catalysed by homoserine kinase: thrB (Q8Z05_21280).
O-Phospho-L-homoserine <=> L-Threonine. O-Phospho-L-homoserine + H2O <=> L-Threonine + Orthophosphate (R01466, EC 4.2.3.1). Catalysed by threonine synthase: thrC (Q8Z05_21285).
L-Threonine <=> Glycine. L-Threonine <=> Glycine + Acetaldehyde (R00751, EC 4.1.2.48). Catalysed by threonine aldolase: Q8Z05_16065.
L-Homoserine <=> L-Aspartate 4-semialdehyde. L-Homoserine + NAD+ <=> L-Aspartate 4-semialdehyde + NADH + H+ (R01773, EC 1.1.1.3). Catalysed by homoserine dehydrogenase: Q8Z05_21290.
L-Homoserine <=> L-Aspartate 4-semialdehyde. L-Homoserine + NADP+ <=> L-Aspartate 4-semialdehyde + NADPH + H+ (R01775, EC 1.1.1.3). Catalysed by homoserine dehydrogenase: Q8Z05_21290.
L-Homoserine <=> O-Succinyl-L-homoserine. Succinyl-CoA + L-Homoserine <=> CoA + O-Succinyl-L-homoserine (R01777, EC 2.3.1.46). Catalysed by homoserine O-acetyltransferase/O-succinyltransferase: Q8Z05_14430.
L-Rhamnose <=> L-Rhamnulose (R02437, EC 5.3.1.14). Catalysed by L-rhamnose isomerase / sugar isomerase: rhaI (Q8Z05_03495).
L-Rhamnulose <=> L-Rhamnulose 1-phosphate. ATP + L-Rhamnulose <=> ADP + L-Rhamnulose 1-phosphate (R03014, EC 2.7.1.5). Catalysed by rhamnulokinase: Q8Z05_03485.
(S)-Lactate <=> Pyruvate. (S)-Lactate + NAD+ <=> Pyruvate + NADH + H+ (R00703, EC 1.1.1.27). Catalysed by L-lactate dehydrogenase: Q8Z05_07025.
D-Mannonate <=> D-Fructuronate. D-Mannonate + NAD+ <=> D-Fructuronate + NADH + H+ (R02454, EC 1.1.1.57). Catalysed by fructuronate reductase: Q8Z05_10495, Q8Z05_17705.
Cyclohexanone <=> epsilon-Caprolactone. Cyclohexanone + Oxygen + NADPH + H+ <=> epsilon-Caprolactone + NADP+ + H2O (R02231, EC 1.14.13.22). Catalysed by cyclohexanone monooxygenase: Q8Z05_16880.
4-Hydroxyphenylacetate <=> 3,4-Dihydroxyphenylacetate. 4-Hydroxyphenylacetate + Oxygen + NADH + H+ <=> 3,4-Dihydroxyphenylacetate + NAD+ + H2O (R02698, EC 1.14.14.9). Catalysed by 4-hydroxyphenylacetate 3-monooxygenase: hpaB (Q8Z05_21010).
N-Succinyl-LL-2,6-diaminoheptanedioate <=> LL-2,6-Diaminoheptanedioate. N-Succinyl-LL-2,6-diaminoheptanedioate + H2O <=> Succinate + LL-2,6-Diaminoheptanedioate (R02734, EC 3.5.1.18). Catalysed by succinyl-diaminopimelate desuccinylase: dapE (Q8Z05_00895).
LL-2,6-Diaminoheptanedioate <=> meso-2,6-Diaminoheptanedioate (R02735, EC 5.1.1.7). Catalysed by diaminopimelate epimerase: dapF (Q8Z05_15085).
meso-2,6-Diaminoheptanedioate <=> L-Lysine. meso-2,6-Diaminoheptanedioate <=> L-Lysine + CO2 (R00451, EC 4.1.1.20). Catalysed by diaminopimelate decarboxylase: lysA (Q8Z05_21295).
L-Fuculose 1-phosphate <=> (S)-Lactaldehyde + Glycerone phosphate. L-Fuculose 1-phosphate <=> Glycerone phosphate + (S)-Lactaldehyde (R02262, EC 4.1.2.17). Catalysed by L-fuculose-phosphate aldolase: Q8Z05_16515.
D-Fructose <=> D-Fructose 1-phosphate. Protein N(pi)-phospho-L-histidine + D-Fructose <=> Protein histidine + D-Fructose 1-phosphate (R03232, EC 2.7.1.202). Catalysed by fructose PTS system EIIA component: Q8Z05_01210; fructose PTS system EIIBC or EIIC component: Q8Z05_09585.
2-Hydroxycyclohexan-1-one <=> 1-Oxa-2-oxo-3-hydroxycycloheptane. NADPH + 2-Hydroxycyclohexan-1-one + H+ + Oxygen <=> NADP+ + 1-Oxa-2-oxo-3-hydroxycycloheptane + H2O (R06622, EC 1.14.13.22). Catalysed by cyclohexanone monooxygenase: Q8Z05_16880.
2-Carboxy-2,5-dihydro-5-oxofuran-2-acetate <=> 3-Carboxy-cis,cis-muconate (R03307, EC 5.5.1.2). Catalysed by 3-carboxy-cis,cis-muconate cycloisomerase: Q8Z05_07455.
2-Carboxy-2,5-dihydro-5-oxofuran-2-acetate <=> 2-Oxo-2,3-dihydrofuran-5-acetate. 2-Carboxy-2,5-dihydro-5-oxofuran-2-acetate <=> 2-Oxo-2,3-dihydrofuran-5-acetate + CO2 (R03470, EC 4.1.1.44). Catalysed by 4-carboxymuconolactone decarboxylase: pcaC (Q8Z05_07445).
D-Allose 6-phosphate <=> D-Allulose 6-phosphate (R09030, EC 5.3.1.6). Catalysed by ribose 5-phosphate isomerase B: Q8Z05_06860, Q8Z05_12400, Q8Z05_20185.
7-Methyl-3-oxo-6-octenoyl-CoA <=> 5-Methylhex-4-enoyl-CoA + Acetyl-CoA. 7-Methyl-3-oxo-6-octenoyl-CoA + CoA <=> 5-Methylhex-4-enoyl-CoA + Acetyl-CoA (R08091, EC 2.3.1.16). Catalysed by acetyl-CoA acyltransferase: Q8Z05_16050.
(2E)-5-Methylhexa-2,4-dienoyl-CoA <=> 3-Hydroxy-5-methylhex-4-enoyl-CoA. (2E)-5-Methylhexa-2,4-dienoyl-CoA + H2O <=> 3-Hydroxy-5-methylhex-4-enoyl-CoA (R08093, EC 4.2.1.17). Catalysed by enoyl-CoA hydratase: Q8Z05_10215.
5-Methyl-3-oxo-4-hexenoyl-CoA <=> 3-Methylcrotonyl-CoA. 5-Methyl-3-oxo-4-hexenoyl-CoA + CoA <=> 3-Methylcrotonyl-CoA + Acetyl-CoA (R08095, EC 2.3.1.16). Catalysed by acetyl-CoA acyltransferase: Q8Z05_16050.
O-Phospho-L-serine <=> 3-Phosphonooxypyruvate. O-Phospho-L-serine + 2-Oxoglutarate <=> 3-Phosphonooxypyruvate + L-Glutamate (R04173, EC 2.6.1.52). Catalysed by phosphoserine aminotransferase: serC (Q8Z05_11935).
2,3,4,5-Tetrahydrodipicolinate <=> (2S,4S)-4-Hydroxy-2,3,4,5-tetrahydrodipicolinate. 2,3,4,5-Tetrahydrodipicolinate + NAD+ + H2O <=> (2S,4S)-4-Hydroxy-2,3,4,5-tetrahydrodipicolinate + NADH + H+ (R04198, EC 1.17.1.8). Catalysed by 4-hydroxy-tetrahydrodipicolinate reductase: dapB (Q8Z05_15005).
2,3,4,5-Tetrahydrodipicolinate <=> (2S,4S)-4-Hydroxy-2,3,4,5-tetrahydrodipicolinate. 2,3,4,5-Tetrahydrodipicolinate + NADP+ + H2O <=> (2S,4S)-4-Hydroxy-2,3,4,5-tetrahydrodipicolinate + NADPH + H+ (R04199, EC 1.17.1.8). Catalysed by 4-hydroxy-tetrahydrodipicolinate reductase: dapB.
Protoanemonin <=> cis-Acetylacrylate. Protoanemonin + H2O <=> cis-Acetylacrylate (R05510, EC 3.1.1.45). Catalysed by carboxymethylenebutenolidase: Q8Z05_03325, Q8Z05_19865.
2,3,4,5-Tetrahydrodipicolinate <=> N-Succinyl-2-L-amino-6-oxoheptanedioate. Succinyl-CoA + 2,3,4,5-Tetrahydrodipicolinate + H2O <=> CoA + N-Succinyl-2-L-amino-6-oxoheptanedioate (R04365, EC 2.3.1.117). Catalysed by 2,3,4,5-tetrahydropyridine-2,6-dicarboxylate N-succinyltransferase: dapD (Q8Z05_00900).
N-Succinyl-LL-2,6-diaminoheptanedioate <=> N-Succinyl-2-L-amino-6-oxoheptanedioate. N-Succinyl-LL-2,6-diaminoheptanedioate + 2-Oxoglutarate <=> N-Succinyl-2-L-amino-6-oxoheptanedioate + L-Glutamate (R04475, EC 2.6.1.17). Catalysed by acetylornithine/N-succinyldiaminopimelate aminotransferase: Q8Z05_15265; N-succinyldiaminopimelate aminotransferase: Q8Z05_20675.
cis-4-Carboxymethylenebut-2-en-4-olide <=> 2-Maleylacetate. cis-4-Carboxymethylenebut-2-en-4-olide + H2O <=> 2-Maleylacetate (R03893, EC 3.1.1.45). Catalysed by carboxymethylenebutenolidase: Q8Z05_03325, Q8Z05_19865.
Chloroacetaldehyde <=> Chloroacetic acid. Chloroacetaldehyde + NAD+ + H2O <=> Chloroacetic acid + NADH + H+ (R05286, EC 1.2.1.3). Catalysed by aldehyde dehydrogenase (NAD+): Q8Z05_04880, Q8Z05_17815, Q8Z05_19955.
trans-3-Chloro-2-propene-1-ol <=> trans-3-Chloroallyl aldehyde. trans-3-Chloro-2-propene-1-ol + NAD+ <=> trans-3-Chloroallyl aldehyde + NADH + H+ (R05233, EC 1.1.1.1). Catalysed by alcohol dehydrogenase, propanol-preferring: adhP, Q8Z05_09790.
trans-3-Chloroallyl aldehyde <=> trans-3-Chloroacrylic acid. trans-3-Chloroallyl aldehyde + H2O <=> trans-3-Chloroacrylic acid + 2 H+ (R05237, EC 1.2.1.3). Catalysed by aldehyde dehydrogenase (NAD+): Q8Z05_04880, Q8Z05_17815, Q8Z05_19955.
cis-3-Chloro-2-propene-1-ol <=> cis-3-Chloroallyl aldehyde. cis-3-Chloro-2-propene-1-ol + NAD+ <=> cis-3-Chloroallyl aldehyde + NADH + H+ (R05234, EC 1.1.1.1). Catalysed by alcohol dehydrogenase, propanol-preferring: adhP, Q8Z05_09790.
cis-3-Chloroallyl aldehyde <=> cis-3-Chloroacrylic acid. cis-3-Chloroallyl aldehyde + H2O <=> cis-3-Chloroacrylic acid + 2 H+ (R05238, EC 1.2.1.3). Catalysed by aldehyde dehydrogenase (NAD+): Q8Z05_04880, Q8Z05_17815, Q8Z05_19955.
Benzoylacetyl-CoA <=> Benzoyl-CoA. Benzoylacetyl-CoA + CoA <=> Benzoyl-CoA + Acetyl-CoA (R05506, EC 2.3.1.16). Catalysed by acetyl-CoA acyltransferase: Q8Z05_16050.
Phenylpropanoate <=> cis-3-(Carboxy-ethyl)-3,5-cyclo-hexadiene-1,2-diol. Phenylpropanoate + Oxygen + NADH + H+ <=> cis-3-(Carboxy-ethyl)-3,5-cyclo-hexadiene-1,2-diol + NAD+ (R06782, EC 1.14.12.19). Catalysed by 3-phenylpropionate/trans-cinnamate dioxygenase ferredoxin reductase component: Q8Z05_00485, Q8Z05_14085, Q8Z05_17805; 3-phenylpropionate/trans-cinnamate dioxygenase ferredoxin component: Q8Z05_18485.
4-Chlorocatechol <=> 3-Chloro-cis,cis-muconate. 4-Chlorocatechol + Oxygen <=> 3-Chloro-cis,cis-muconate (R04258, EC 1.13.11.1). Catalysed by catechol 1,2-dioxygenase: catA.
cis-2-Chloro-4-carboxymethylenebut-2-en-1,4-olide <=> 2-Chloromaleylacetate. cis-2-Chloro-4-carboxymethylenebut-2-en-1,4-olide + H2O <=> 2-Chloromaleylacetate (R05511, EC 3.1.1.45). Catalysed by carboxymethylenebutenolidase: Q8Z05_03325, Q8Z05_19865.
trans-4-Carboxymethylenebut-2-en-4-olide <=> 2-Maleylacetate. trans-4-Carboxymethylenebut-2-en-4-olide + H2O <=> 2-Maleylacetate (R06838, EC 3.1.1.45). Catalysed by carboxymethylenebutenolidase: Q8Z05_03325, Q8Z05_19865.
Urea-1-carboxylate <=> CO2. Urea-1-carboxylate + H2O <=> 2 CO2 + 2 Ammonia (R00005, EC 3.5.1.54). Catalysed by allophanate hydrolase: atzF (Q8Z05_05300).
D-Mannonate <=> 2-Dehydro-3-deoxy-D-gluconate. D-Mannonate <=> 2-Dehydro-3-deoxy-D-gluconate + H2O (R05606, EC 4.2.1.8). Catalysed by mannonate dehydratase: Q8Z05_10510, Q8Z05_17695.
2,5-Dichloro-carboxymethylenebut-2-en-4-olide <=> 2,5-Dichloro-4-oxohex-2-enedioate. 2,5-Dichloro-carboxymethylenebut-2-en-4-olide + H2O <=> 2,5-Dichloro-4-oxohex-2-enedioate (R06835, EC 3.1.1.45). Catalysed by carboxymethylenebutenolidase: Q8Z05_03325, Q8Z05_19865.
1-Hydroxymethylnaphthalene <=> 1-Naphthaldehyde. 1-Hydroxymethylnaphthalene + NAD+ <=> 1-Naphthaldehyde + NADH + H+ (R06917, EC 1.1.1.1). Catalysed by alcohol dehydrogenase, propanol-preferring: adhP, Q8Z05_09790.
(2-Naphthyl)methanol <=> 2-Naphthaldehyde. (2-Naphthyl)methanol + NAD+ <=> 2-Naphthaldehyde + NADH + H+ (R06927, EC 1.1.1.1). Catalysed by alcohol dehydrogenase, propanol-preferring: adhP, Q8Z05_09790.
2-Phenylacetamide <=> Phenylacetic acid. 2-Phenylacetamide + H2O <=> Phenylacetic acid + Ammonia (R02540, EC 3.5.1.4). Catalysed by amidase: Q8Z05_08735, Q8Z05_12495.
Benzamide <=> Benzoate. Benzamide + H2O <=> Benzoate + Ammonia (R05590, EC 3.5.1.4). Catalysed by amidase: Q8Z05_08735, Q8Z05_12495.
Trinitrotoluene <=> 4-Hydroxylamino-2,6-dinitrotoluene. Trinitrotoluene + 2 NADPH + 2 H+ <=> 4-Hydroxylamino-2,6-dinitrotoluene + 2 NADP+ + H2O (R08014, EC 1.-.-.-). Catalysed by N-ethylmaleimide reductase: Q8Z05_12380.
Trinitrotoluene <=> 4-Hydroxylamino-2,6-dinitrotoluene. Trinitrotoluene + 2 NADH + 2 H+ <=> 4-Hydroxylamino-2,6-dinitrotoluene + 2 NAD+ + H2O (R08017, EC 1.-.-.-). Catalysed by N-ethylmaleimide reductase: Q8Z05_12380.
Trinitrotoluene <=> 2-Hydroxylamino-4,6-dinitrotoluene. Trinitrotoluene + 2 NADH + 2 H+ <=> 2-Hydroxylamino-4,6-dinitrotoluene + 2 NAD+ + H2O (R08042, EC 1.-.-.-). Catalysed by N-ethylmaleimide reductase: Q8Z05_12380.
Links (R)-(+)-Citronellal and Citronellate. (R)-(+)-Citronellal + NAD+ + H2O <=> Citronellate + NADH + H+ (R08087, EC 1.2.1.-). Catalysed by citronellol/citronellal dehydrogenase: Q8Z05_14250.
Links (S)-(-)-Citronellal and Citronellate. (S)-(-)-Citronellal + NAD+ + H2O <=> Citronellate + NADH + H+ (R08096, EC 1.2.1.-). Catalysed by citronellol/citronellal dehydrogenase: Q8Z05_14250.
2-Fluorobenzoate <=> 2-Fluorocyclohexadiene-cis,cis-1,2-diol-1-carboxylate. 2-Fluorobenzoate + NADH + H+ + Oxygen <=> 2-Fluorocyclohexadiene-cis,cis-1,2-diol-1-carboxylate + NAD+ (R08100, EC 1.14.12.10). Catalysed by benzoate/toluate 1,2-dioxygenase subunit alpha: benA; benzoate/toluate 1,2-dioxygenase subunit beta: benB; benzoate/toluate 1,2-dioxygenase reductase component: benC.
2-Fluorobenzoate <=> 6-Fluorocyclohexadiene-cis,cis-1,2-diol-1-carboxylate. 2-Fluorobenzoate + NADH + H+ + Oxygen <=> 6-Fluorocyclohexadiene-cis,cis-1,2-diol-1-carboxylate + NAD+ (R08101, EC 1.14.12.10). Catalysed by benzoate/toluate 1,2-dioxygenase subunit alpha: benA; benzoate/toluate 1,2-dioxygenase subunit beta: benB; benzoate/toluate 1,2-dioxygenase reductase component: benC.
3-Fluorocatechol <=> 2-Fluoro-cis,cis-muconate. 3-Fluorocatechol + Oxygen <=> 2-Fluoro-cis,cis-muconate (R08114, EC 1.13.11.1). Catalysed by catechol 1,2-dioxygenase: catA.
5-Fluoromuconolactone <=> 2-Maleylacetate. 5-Fluoromuconolactone + H2O <=> 2-Maleylacetate + Hydrofluoric acid (R08120, EC 3.1.1.45). Catalysed by carboxymethylenebutenolidase: Q8Z05_03325, Q8Z05_19865.
4-Fluorocatechol <=> 3-Fluoro-cis,cis-muconate. 4-Fluorocatechol + Oxygen <=> 3-Fluoro-cis,cis-muconate (R08115, EC 1.13.11.1). Catalysed by catechol 1,2-dioxygenase: catA.
4-Fluoromuconolactone <=> 2-Maleylacetate. 4-Fluoromuconolactone + H2O <=> 2-Maleylacetate + Hydrofluoric acid (R08121, EC 3.1.1.45). Catalysed by carboxymethylenebutenolidase: Q8Z05_03325, Q8Z05_19865.
3-Fluorobenzoate <=> 3-Fluorocyclohexadiene-cis,cis-1,2-diol-1-carboxylate. 3-Fluorobenzoate + NADH + Oxygen + H+ <=> 3-Fluorocyclohexadiene-cis,cis-1,2-diol-1-carboxylate + NAD+ (R08108, EC 1.14.12.10). Catalysed by benzoate/toluate 1,2-dioxygenase subunit alpha: benA; benzoate/toluate 1,2-dioxygenase subunit beta: benB; benzoate/toluate 1,2-dioxygenase reductase component: benC.
3-Fluorocyclohexadiene-cis,cis-1,2-diol-1-carboxylate <=> 3-Fluorocatechol. 3-Fluorocyclohexadiene-cis,cis-1,2-diol-1-carboxylate + NAD+ <=> 3-Fluorocatechol + NADH + CO2 + H+ (R08111, EC 1.3.1.25). Catalysed by dihydroxycyclohexadiene carboxylate dehydrogenase: Q8Z05_21375.
3-Fluorobenzoate <=> 5-Fluorocyclohexadiene-cis,cis-1,2-diol-1-carboxylate. 3-Fluorobenzoate + NADH + H+ + Oxygen <=> 5-Fluorocyclohexadiene-cis,cis-1,2-diol-1-carboxylate + NAD+ (R08109, EC 1.14.12.10). Catalysed by benzoate/toluate 1,2-dioxygenase subunit alpha: benA; benzoate/toluate 1,2-dioxygenase subunit beta: benB; benzoate/toluate 1,2-dioxygenase reductase component: benC.
5-Fluorocyclohexadiene-cis,cis-1,2-diol-1-carboxylate <=> 4-Fluorocatechol. 5-Fluorocyclohexadiene-cis,cis-1,2-diol-1-carboxylate + NAD+ <=> 4-Fluorocatechol + NADH + CO2 + H+ (R08112, EC 1.3.1.25). Catalysed by dihydroxycyclohexadiene carboxylate dehydrogenase: Q8Z05_21375.
4-Fluorobenzoate <=> 4-Fluorocyclohexadiene-cis,cis-1,2-diol-1-carboxylate. 4-Fluorobenzoate + NADH + H+ + Oxygen <=> 4-Fluorocyclohexadiene-cis,cis-1,2-diol-1-carboxylate + NAD+ (R08110, EC 1.14.12.10). Catalysed by benzoate/toluate 1,2-dioxygenase subunit alpha: benA; benzoate/toluate 1,2-dioxygenase subunit beta: benB; benzoate/toluate 1,2-dioxygenase reductase component: benC.
4-Fluorocyclohexadiene-cis,cis-1,2-diol-1-carboxylate <=> 4-Fluorocatechol. 4-Fluorocyclohexadiene-cis,cis-1,2-diol-1-carboxylate + NAD+ <=> 4-Fluorocatechol + NADH + CO2 + H+ (R08113, EC 1.3.1.25). Catalysed by dihydroxycyclohexadiene carboxylate dehydrogenase: Q8Z05_21375.
L-Fuconate <=> 2-Dehydro-3-deoxy-L-fuconate. L-Fuconate <=> 2-Dehydro-3-deoxy-L-fuconate + H2O (R03688, EC 4.2.1.68). Catalysed by L-fuconate dehydratase: Q8Z05_09195.
Tetrachlorocatechol <=> Tetrachloro-cis,cis-muconate. Tetrachlorocatechol + Oxygen <=> Tetrachloro-cis,cis-muconate (R09134, EC 1.13.11.1). Catalysed by catechol 1,2-dioxygenase: catA.
2,3,5-Trichlorodienelactone <=> 2,3,5-Trichloromaleylacetate. 2,3,5-Trichlorodienelactone + H2O <=> 2,3,5-Trichloromaleylacetate (R09136, EC 3.1.1.45). Catalysed by carboxymethylenebutenolidase: Q8Z05_03325, Q8Z05_19865.
3-Chloro-2-methyldienelactone <=> 3-Chloro-2-methylmaleylacetate. 3-Chloro-2-methyldienelactone + H2O <=> 3-Chloro-2-methylmaleylacetate (R09220, EC 3.1.1.45). Catalysed by carboxymethylenebutenolidase: Q8Z05_03325, Q8Z05_19865.
2-Chloro-5-methyl-cis-dienelactone <=> 2-Chloro-5-methylmaleylacetate. 2-Chloro-5-methyl-cis-dienelactone + H2O <=> 2-Chloro-5-methylmaleylacetate (R09222, EC 3.1.1.45). Catalysed by carboxymethylenebutenolidase: Q8Z05_03325, Q8Z05_19865.
1D-chiro-Inositol <=> 1-Keto-D-chiro-inositol. 1D-chiro-Inositol + NAD+ <=> 1-Keto-D-chiro-inositol + NADH + H+ (R09951, EC 1.1.1.369). Catalysed by myo-inositol 2-dehydrogenase / D-chiro-inositol 1-dehydrogenase: Q8Z05_12105, Q8Z05_12145, Q8Z05_12155, Q8Z05_17575.
Links beta-Citronellol and (R)-(+)-Citronellal. beta-Citronellol + NAD+ <=> (R)-(+)-Citronellal + NADH + H+ (R10125, EC 1.1.1.-). Catalysed by citronellol/citronellal dehydrogenase: Q8Z05_14250.
Links (-)-Citronellol and (S)-(-)-Citronellal. (-)-Citronellol + NAD+ <=> (S)-(-)-Citronellal + NADH + H+ (R10126, EC 1.1.1.-). Catalysed by citronellol/citronellal dehydrogenase: Q8Z05_14250.
3,3'-Bipyridine-2,2',5,5',6,6'-hexol <=> Blue pigment. 3,3'-Bipyridine-2,2',5,5',6,6'-hexol + NAD+ <=> Blue pigment + NADH + H+ (R10131, EC 1.1.1.328). Catalysed by nicotine blue oxidoreductase: Q8Z05_04045.
3,3'-Bipyridine-2,2',5,5',6,6'-hexol <=> Blue pigment. 3,3'-Bipyridine-2,2',5,5',6,6'-hexol + NADP+ <=> Blue pigment + NADPH + H+ (R10132, EC 1.1.1.328). Catalysed by nicotine blue oxidoreductase: Q8Z05_04045.
Methanesulfonic acid <=> Sulfite. Methanesulfonic acid + Reduced FMN + Oxygen <=> FMN + Sulfite + H2O + Formaldehyde (R10206, EC 1.14.14.34, 1.14.14.5). Catalysed by FMN reductase: Q8Z05_07665.
4-Oxocyclohexanecarboxylate <=> 4-Oxocyclohex-2-ene-1-carboxylate. 4-Oxocyclohexanecarboxylate + Oxygen <=> 4-Oxocyclohex-2-ene-1-carboxylate + Hydrogen peroxide (R13285, EC 1.17.3.5). Catalysed by 4-oxocyclohexanecarboxylate 2-dehydrogenase: Q8Z05_19565.
3,24-Dioxocholest-4-en-26-oyl-CoA <=> 3-Oxochol-4-en-24-oyl-CoA. 3,24-Dioxocholest-4-en-26-oyl-CoA + CoA <=> 3-Oxochol-4-en-24-oyl-CoA + Propanoyl-CoA (R13467, EC 2.3.1.16). Catalysed by acetyl-CoA acyltransferase: Q8Z05_16050.
3,22-Dioxochol-4-en-24-oyl-CoA <=> 3-Oxopregnene-20-carboxyl-CoA. 3,22-Dioxochol-4-en-24-oyl-CoA + CoA <=> 3-Oxopregnene-20-carboxyl-CoA + Acetyl-CoA (R13471, EC 2.3.1.16). Catalysed by acetyl-CoA acyltransferase: Q8Z05_16050.
3-[(3aS,4S,5R,7aS)-5-Hydroxy-7a-methyl-1-oxooctahydro-1H-inden-4-yl]-3-oxopropanoyl-CoA <=> (3aS,4S,5R,7aS)-5-Hydroxy-7a-methyl-1-oxooctahydro-1H-indene-4-carboxyl-CoA + Acetyl-CoA. 3-[(3aS,4S,5R,7aS)-5-Hydroxy-7a-methyl-1-oxooctahydro-1H-inden-4-yl]-3-oxopropanoyl-CoA + CoA <=> (3aS,4S,5R,7aS)-5-Hydroxy-7a-methyl-1-oxooctahydro-1H-indene-4-carboxyl-CoA + Acetyl-CoA (R13479, EC 2.3.1.16). Catalysed by acetyl-CoA acyltransferase: Q8Z05_16050.
9-Carboxy-6-methyl-3,7-dioxononanoyl-CoA <=> 7-Carboxy-4-methyl-5-oxoheptanoyl-CoA. 9-Carboxy-6-methyl-3,7-dioxononanoyl-CoA + CoA <=> 7-Carboxy-4-methyl-5-oxoheptanoyl-CoA + Acetyl-CoA (R13483, EC 2.3.1.16). Catalysed by acetyl-CoA acyltransferase: Q8Z05_16050.
Guanidine <=> Carboxyguanidine. ATP + Guanidine + HCO3- <=> ADP + Orthophosphate + Carboxyguanidine (R13626, EC 6.3.4.26). Catalysed by urea/guanidine carboxylase: uca (Q8Z05_05295).

Other genes on the map
Q8Z05_17800: 2Fe-2S iron-sulfur cluster-binding protein [K04755]
sfnG (Q8Z05_10655): dimethyl sulfone monooxygenase SfnG [K17228; EC 1.14.14.35]

Modules complete in this genome
Formaldehyde assimilation, ribulose monophosphate pathway (M00345)
Pentose phosphate pathway (Pentose phosphate cycle) (M00004)
Pentose phosphate pathway, oxidative phase, glucose-6P => ribulose-5P (M00006)
Pentose phosphate pathway, non-oxidative phase, fructose-6P => ribose-5P (M00007)
Assimilatory nitrate reduction, nitrate => ammonia (M00531)
Dissimilatory nitrate reduction, nitrate => ammonia (M00530)
Benzoate degradation, benzoate => catechol / methylbenzoate => methylcatechol (M00551)
Phosphate acetyltransferase-acetate kinase pathway, acetyl-CoA => acetate (M00579)
Methylcitrate cycle (M00982)

Related pathways
Glycolysis / Gluconeogenesis; Citrate cycle (TCA cycle); Pentose phosphate pathway; Fructose and mannose metabolism; Ascorbate and aldarate metabolism; Purine metabolism; Glycine, serine and threonine metabolism; Lysine biosynthesis; Lysine degradation; Tyrosine metabolism; Phenylalanine metabolism; Chlorocyclohexane and chlorobenzene degradation; Benzoate degradation; Fluorobenzoate degradation; Inositol phosphate metabolism; Pyruvate metabolism; Xylene degradation; Toluene degradation; Chloroalkane and chloroalkene degradation; Naphthalene degradation; Aminobenzoate degradation; Glyoxylate and dicarboxylate metabolism; Nitrotoluene degradation; Styrene degradation; Methane metabolism; Carbon fixation by Calvin cycle; Other carbon fixation pathways; Vitamin B6 metabolism; Nicotinate and nicotinamide metabolism; Atrazine degradation; Pinene, camphor and geraniol degradation; Nitrogen metabolism; Sulfur metabolism; Caprolactam degradation
